Biosynthesis of secondary metabolites - Denitratisoma sp. DHT3
KEGG pathway deni01110
Organism: Denitratisoma sp. DHT3 (Prokaryotes > Bacteria > Betaproteobacteria > Denitratisoma)
Projected from a reference pathway through KEGG orthologs, so not all of it need apply to this organism.
Only part of this genome's gene assignments is listed here.
Class: Pathway map

Histidine biosynthesis, PRPP => histidine (module M00026, complete in this genome):
(1) 5-Phospho-alpha-D-ribose 1-diphosphate <=> 1-(5-Phospho-D-ribosyl)-ATP. Reaction R01071.
(2) 1-(5-Phospho-D-ribosyl)-ATP <=> Phosphoribosyl-AMP. Reaction R04035.
(3) Phosphoribosyl-AMP <=> 5-(5-Phospho-D-ribosylaminoformimino)-1-(5-phosphoribosyl)-imidazole-4-carboxamide. Phosphoribosyl-AMP + H2O <=> 5-(5-Phospho-D-ribosylaminoformimino)-1-(5-phosphoribosyl)-imidazole-4-carboxamide (R04037, EC 3.5.4.19). Catalysed by phosphoribosyl-AMP cyclohydrolase: hisI (B9N43_01030).
(4) 5-(5-Phospho-D-ribosylaminoformimino)-1-(5-phosphoribosyl)-imidazole-4-carboxamide <=> N-(5'-Phospho-D-1'-ribulosylformimino)-5-amino-1-(5''-phospho-D-ribosyl)-4-imidazolecarboxamide (R04640, EC 5.3.1.16). Catalysed by phosphoribosylformimino-5-aminoimidazole carboxamide ribotide isomerase: hisA (B9N43_01020).
(5) N-(5'-Phospho-D-1'-ribulosylformimino)-5-amino-1-(5''-phospho-D-ribosyl)-4-imidazolecarboxamide <=> D-erythro-1-(Imidazol-4-yl)glycerol 3-phosphate. N-(5'-Phospho-D-1'-ribulosylformimino)-5-amino-1-(5''-phospho-D-ribosyl)-4-imidazolecarboxamide + L-Glutamine <=> D-erythro-1-(Imidazol-4-yl)glycerol 3-phosphate + 1-(5'-Phosphoribosyl)-5-amino-4-imidazolecarboxamide + L-Glutamate (R04558, EC 4.3.2.10). Catalysed by imidazole glycerol-phosphate synthase subunit HisH: hisH (B9N43_01015).
(6) D-erythro-1-(Imidazol-4-yl)glycerol 3-phosphate <=> 3-(Imidazol-4-yl)-2-oxopropyl phosphate. Reaction R03457.
(7) 3-(Imidazol-4-yl)-2-oxopropyl phosphate <=> L-Histidinol phosphate. Reaction R03243.
(8) L-Histidinol phosphate <=> L-Histidinol. Reaction R03013.
(9) L-Histidinol <=> L-Histidinal. L-Histidinol + NAD+ <=> L-Histidinal + NADH + H+ (R03012, EC 1.1.1.23). Catalysed by histidinol dehydrogenase: hisD (B9N43_07785).
(10) L-Histidinal <=> L-Histidine. L-Histidinal + H2O + NAD+ <=> L-Histidine + NADH + H+ (R01163, EC 1.1.1.23). Catalysed by histidinol dehydrogenase: hisD.

dTDP-L-Rha biosynthesis, Glc-1P => dTDP-L-Rha (module M00793, complete in this genome):
(1) D-Glucose 1-phosphate <=> dTDP-glucose. dTTP + D-Glucose 1-phosphate <=> Diphosphate + dTDP-glucose (R02328, EC 2.7.7.24). Catalysed by glucose-1-phosphate thymidylyltransferase: rfbA (B9N43_07760).
(2) dTDP-glucose <=> dTDP-4-oxo-6-deoxy-D-glucose. dTDP-glucose <=> dTDP-4-oxo-6-deoxy-D-glucose + H2O (R06513, EC 4.2.1.46). Catalysed by dTDP-glucose 4,6-dehydratase: rfbB (B9N43_07765).
(3) dTDP-4-oxo-6-deoxy-D-glucose <=> dTDP-4-dehydro-beta-L-rhamnose (R06514, EC 5.1.3.13). Catalysed by dTDP-4-dehydrorhamnose 3,5-epimerase: rfbC (B9N43_07755).
(4) dTDP-4-dehydro-beta-L-rhamnose <=> dTDP-L-rhamnose. dTDP-L-rhamnose + NADP+ <=> dTDP-4-dehydro-beta-L-rhamnose + NADPH + H+ (R02777, EC 1.1.1.133). Catalysed by dTDP-4-dehydrorhamnose reductase: rfbD (B9N43_07750).

Tryptophan biosynthesis, chorismate => tryptophan (module M00023, complete in this genome):
(1) Chorismate <=> Anthranilate. Chorismate + Ammonia <=> Anthranilate + Pyruvate + H2O (R00985, EC 4.1.3.27). Catalysed by anthranilate synthase component II: B9N43_09385. Alternatively: Chorismate + L-Glutamine <=> Anthranilate + Pyruvate + L-Glutamate (R00986, EC 4.1.3.27). Catalysed by anthranilate synthase component II: B9N43_09385.
(2) Anthranilate <=> N-(5-Phospho-D-ribosyl)anthranilate. Reaction R01073.
(3) N-(5-Phospho-D-ribosyl)anthranilate <=> 1-(2-Carboxyphenylamino)-1-deoxy-D-ribulose 5-phosphate. Reaction R03509.
(4) 1-(2-Carboxyphenylamino)-1-deoxy-D-ribulose 5-phosphate <=> Indoleglycerol phosphate. 1-(2-Carboxyphenylamino)-1-deoxy-D-ribulose 5-phosphate <=> Indoleglycerol phosphate + CO2 + H2O (R03508, EC 4.1.1.48). Catalysed by indole-3-glycerol phosphate synthase: trpC (B9N43_09375).
(5) Indoleglycerol phosphate <=> L-Tryptophan. Reaction R02722.

Leucine biosynthesis, 2-oxoisovalerate => 2-oxoisocaproate (module M00432, complete in this genome):
(1) 3-Methyl-2-oxobutanoic acid + Acetyl-CoA <=> alpha-Isopropylmalate. Reaction R01213.
(2) alpha-Isopropylmalate <=> (2R,3S)-3-Isopropylmalate. alpha-Isopropylmalate <=> 2-Isopropylmaleate + H2O (R03968, EC 4.2.1.33). Catalysed by 3-isopropylmalate/(R)-2-methylmalate dehydratase large subunit: leuC (B9N43_07625); 3-isopropylmalate/(R)-2-methylmalate dehydratase small subunit: leuD (B9N43_07615). Then: (2R,3S)-3-Isopropylmalate <=> 2-Isopropylmaleate + H2O (R04001, EC 4.2.1.33). Catalysed by 3-isopropylmalate/(R)-2-methylmalate dehydratase large subunit: leuC; 3-isopropylmalate/(R)-2-methylmalate dehydratase small subunit: leuD.
(3) (2R,3S)-3-Isopropylmalate => 4-Methyl-2-oxopentanoate. (2R,3S)-3-Isopropylmalate + NAD+ <=> (2S)-2-Isopropyl-3-oxosuccinate + NADH + H+ (R04426, EC 1.1.1.85). Catalysed by 3-isopropylmalate dehydrogenase: leuB (B9N43_07610). Then: 4-Methyl-2-oxopentanoate + CO2 <=> (2S)-2-Isopropyl-3-oxosuccinate (R01652). Non-enzymatic.

Cysteine biosynthesis, serine => cysteine (module M00021, complete in this genome):
(1) L-Serine <=> O-Acetyl-L-serine. L-Serine + Acetyl-CoA <=> O-Acetyl-L-serine + CoA (R00586, EC 2.3.1.30). Catalysed by serine O-acetyltransferase: cysE (B9N43_00345).
(2) O-Acetyl-L-serine + Hydrogen sulfide <=> L-Cysteine. O-Acetyl-L-serine + Hydrogen sulfide <=> L-Cysteine + Acetate (R00897, EC 2.5.1.47). Catalysed by cysteine synthase: cysK (B9N43_00980).

Phenylalanine biosynthesis, chorismate => phenylpyruvate => phenylalanine (module M00024, complete in this genome):
(1) Chorismate <=> Prephenate (R01715, EC 5.4.99.5). Catalysed by chorismate mutase / prephenate dehydratase: pheA (B9N43_08625).
(2) Prephenate <=> Phenylpyruvate. Prephenate <=> Phenylpyruvate + H2O + CO2 (R01373, EC 4.2.1.51). Catalysed by chorismate mutase / prephenate dehydratase: pheA.
(3) Phenylpyruvate <=> L-Phenylalanine. Reaction R00694.

Ornithine-ammonia cycle (module M00978, partly present):
(1) Ammonia <=> L-Glutamine. ATP + L-Glutamate + Ammonia <=> ADP + Orthophosphate + L-Glutamine (R00253, EC 6.3.1.2). Catalysed by glutamine synthetase: glnA (B9N43_12535).
(2) L-Glutamine <=> Carbamoyl phosphate. 2 ATP + L-Glutamine + HCO3- + H2O <=> 2 ADP + Orthophosphate + L-Glutamate + Carbamoyl phosphate (R00575, EC 6.3.5.5). Catalysed by carbamoyl-phosphate synthase large subunit: carB (B9N43_05015).
(3) Carbamoyl phosphate <=> L-Citrulline. Carbamoyl phosphate + L-Ornithine <=> Orthophosphate + L-Citrulline (R01398, EC 2.1.3.3). Catalysed by ornithine carbamoyltransferase: argF (B9N43_07735).
(4) L-Citrulline <=> N-(L-Arginino)succinate. Reaction R01954.
(5) N-(L-Arginino)succinate <=> L-Arginine. N-(L-Arginino)succinate <=> Fumarate + L-Arginine (R01086, EC 4.3.2.1). Catalysed by argininosuccinate lyase: argH (B9N43_08605).
(6) L-Arginine <=> CO2 + Ammonia. Reaction R13308.

Further reactions:
  Geranylgeranyl diphosphate <=> Prephytoene diphosphate. 2 Geranylgeranyl diphosphate <=> Diphosphate + Prephytoene diphosphate (R02065, EC 2.5.1.32). Catalysed by 15-cis-phytoene synthase: hpnD (B9N43_06965).
  Prephytoene diphosphate <=> 15-cis-Phytoene. Prephytoene diphosphate <=> Diphosphate + 15-cis-Phytoene (R04218, EC 2.5.1.32). Catalysed by 15-cis-phytoene synthase: hpnD.
  Acetyl-CoA <=> Acetoacetyl-CoA. 2 Acetyl-CoA <=> CoA + Acetoacetyl-CoA (R00238, EC 2.3.1.9). Catalysed by acetyl-CoA C-acetyltransferase: B9N43_04730.
  Pyruvate <=> (S)-2-Acetolactate. (S)-2-Acetolactate + CO2 <=> 2 Pyruvate (R00226, EC 2.2.1.6). Catalysed by acetolactate synthase I/II/III large subunit: ilvB (B9N43_01785).
  2-Oxobutanoate <=> (S)-2-Aceto-2-hydroxybutanoate. Pyruvate + 2-Oxobutanoate <=> (S)-2-Aceto-2-hydroxybutanoate + CO2 (R08648, EC 2.2.1.6). Catalysed by acetolactate synthase I/II/III large subunit: ilvB.
  (S)-4-Amino-5-oxopentanoate <=> 5-Aminolevulinate. 5-Aminolevulinate <=> (S)-4-Amino-5-oxopentanoate (R02272, EC 5.4.3.8). Catalysed by glutamate-1-semialdehyde 2,1-aminomutase: hemL (B9N43_11305).
  Coproporphyrinogen III <=> Protoporphyrinogen IX. Coproporphyrinogen III + 2 S-Adenosyl-L-methionine <=> Protoporphyrinogen IX + 2 CO2 + 2 L-Methionine + 2 5'-Deoxyadenosine (R06895, EC 1.3.98.3). Catalysed by oxygen-independent coproporphyrinogen III oxidase: hemN (B9N43_07490).
  Glyoxylate + L-Glutamate <=> 2-Oxoglutarate + Glycine. Glycine + 2-Oxoglutarate <=> Glyoxylate + L-Glutamate (R00372, EC 2.6.1.44). Catalysed by alanine-glyoxylate transaminase / serine-glyoxylate transaminase / serine-pyruvate transaminase: B9N43_12080.
  Glycine <=> L-Serine. 5,10-Methylenetetrahydrofolate + Glycine + H2O <=> Tetrahydrofolate + L-Serine (R00945, EC 2.1.2.1). Catalysed by glycine hydroxymethyltransferase: glyA (B9N43_09610), glyA (B9N43_10330), glyA (B9N43_14530).
  L-Serine + Glyoxylate <=> Hydroxypyruvate + Glycine (R00588, EC 2.6.1.45). Catalysed by alanine-glyoxylate transaminase / serine-glyoxylate transaminase / serine-pyruvate transaminase: B9N43_12080.
  Glycine <=> Ammonia. Glycine + Tetrahydrofolate + NAD+ <=> 5,10-Methylenetetrahydrofolate + Ammonia + CO2 + NADH + H+ (R01221, EC 1.4.1.27). Catalysed by glycine cleavage system P protein (glycine dehydrogenase): gcvP (B9N43_05755); dihydrolipoyl dehydrogenase: lpdA (B9N43_01520), lpdA (B9N43_03830); glycine cleavage system T protein (aminomethyltransferase): gcvT (B9N43_05745).
  GTP <=> 2,5-Diamino-6-(5-phospho-D-ribosylamino)pyrimidin-4(3H)-one. GTP + 4 H2O <=> Formate + 2,5-Diamino-6-(5-phospho-D-ribosylamino)pyrimidin-4(3H)-one + 2 Orthophosphate (R00425, EC 3.5.4.25). Catalysed by 3,4-dihydroxy 2-butanone 4-phosphate synthase / GTP cyclohydrolase II: ribB (B9N43_12010).
  2,5-Diamino-6-(5-phospho-D-ribosylamino)pyrimidin-4(3H)-one <=> 5-Amino-6-(5'-phosphoribosylamino)uracil. 2,5-Diamino-6-(5-phospho-D-ribosylamino)pyrimidin-4(3H)-one + H2O <=> 5-Amino-6-(5'-phosphoribosylamino)uracil + Ammonia (R03459, EC 3.5.4.26). Catalysed by diaminohydroxyphosphoribosylaminopyrimidine deaminase / 5-amino-6-(5-phosphoribosylamino)uracil reductase: ribD (B9N43_14540).
  5-Amino-6-(5'-phosphoribosylamino)uracil <=> 5-Amino-6-(5'-phospho-D-ribitylamino)uracil. 5-Amino-6-(5'-phospho-D-ribitylamino)uracil + NADP+ <=> 5-Amino-6-(5'-phosphoribosylamino)uracil + NADPH + H+ (R03458, EC 1.1.1.193). Catalysed by diaminohydroxyphosphoribosylaminopyrimidine deaminase / 5-amino-6-(5-phosphoribosylamino)uracil reductase: ribD.
  D-Ribulose 5-phosphate <=> L-3,4-Dihydroxybutan-2-one 4-phosphate. D-Ribulose 5-phosphate <=> L-3,4-Dihydroxybutan-2-one 4-phosphate + Formate (R07281, EC 4.1.99.12). Catalysed by 3,4-dihydroxy 2-butanone 4-phosphate synthase / GTP cyclohydrolase II: ribB.
  D-Mannose 6-phosphate <=> D-Mannose 1-phosphate (R01818, EC 5.4.2.8). Catalysed by phosphomannomutase / phosphoglucomutase: B9N43_08355.
  Uroporphyrinogen III <=> Precorrin 2. 2 S-Adenosyl-L-methionine + Uroporphyrinogen III <=> 2 S-Adenosyl-L-homocysteine + Precorrin 2 (R03194, EC 2.1.1.107). Catalysed by uroporphyrin-III C-methyltransferase / precorrin-2 dehydrogenase / sirohydrochlorin ferrochelatase: cobA (B9N43_06110).
  Precorrin 2 <=> Sirohydrochlorin. Precorrin 2 + NAD+ <=> Sirohydrochlorin + NADH + H+ (R03947, EC 1.3.1.76). Catalysed by uroporphyrin-III C-methyltransferase / precorrin-2 dehydrogenase / sirohydrochlorin ferrochelatase: cobA.
  Sirohydrochlorin <=> Siroheme. Siroheme + 2 H+ <=> Fe2+ + Sirohydrochlorin (R02864, EC 4.99.1.4). Catalysed by uroporphyrin-III C-methyltransferase / precorrin-2 dehydrogenase / sirohydrochlorin ferrochelatase: cobA.
  4-Phospho-L-aspartate <=> L-Aspartate 4-semialdehyde. L-Aspartate 4-semialdehyde + Orthophosphate + NADP+ <=> 4-Phospho-L-aspartate + NADPH + H+ (R02291, EC 1.2.1.11). Catalysed by aspartate-semialdehyde dehydrogenase: asd (B9N43_07605).
  meso-2,6-Diaminoheptanedioate <=> L-Lysine. meso-2,6-Diaminoheptanedioate <=> L-Lysine + CO2 (R00451, EC 4.1.1.20). Catalysed by diaminopimelate decarboxylase: lysA (B9N43_00780).
  2-Dehydro-3-deoxy-D-arabino-heptonate 7-phosphate <=> 3-Dehydroquinate. 2-Dehydro-3-deoxy-D-arabino-heptonate 7-phosphate <=> 3-Dehydroquinate + Orthophosphate (R03083, EC 4.2.3.4). Catalysed by 3-dehydroquinate synthase: B9N43_00830.
  3-Dehydroquinate <=> 3-Dehydroshikimate. 3-Dehydroquinate <=> 3-Dehydroshikimate + H2O (R03084, EC 4.2.1.10). Catalysed by 3-dehydroquinate dehydratase II: aroQ (B9N43_13010).
  Acetyl-CoA + Oxaloacetate <=> Citrate. Citrate + CoA <=> Acetyl-CoA + H2O + Oxaloacetate (R00351, EC 2.3.3.1). Catalysed by citrate synthase: gltA (B9N43_03845).
  D-Glucose 1-phosphate <=> ADP-glucose. ATP + D-Glucose 1-phosphate <=> Diphosphate + ADP-glucose (R00948, EC 2.7.7.27). Catalysed by glucose-1-phosphate adenylyltransferase: glgC (B9N43_14470).
  3-Methyl-2-oxobutanoic acid <=> 2-Dehydropantoate. 5,10-Methylenetetrahydrofolate + 3-Methyl-2-oxobutanoic acid + H2O <=> Tetrahydrofolate + 2-Dehydropantoate (R01226, EC 2.1.2.11). Catalysed by 3-methyl-2-oxobutanoate hydroxymethyltransferase: panB (B9N43_07415).
  Siroheme <=> 12,18-Didecarboxysiroheme. Siroheme <=> 12,18-Didecarboxysiroheme + 2 CO2 (R12000, EC 4.1.1.111). Catalysed by siroheme decarboxylase: B9N43_08025.
  L-Arogenate <=> L-Phenylalanine. L-Arogenate <=> L-Phenylalanine + H2O + CO2 (R00691, EC 4.2.1.51). Catalysed by chorismate mutase / prephenate dehydratase: pheA.
  L-Glutamate + L-Cysteine => gamma-L-Glutamyl-L-cysteine. ATP + L-Glutamate + L-Cysteine <=> ADP + Orthophosphate + gamma-L-Glutamyl-L-cysteine (R00894, EC 6.3.2.2). Catalysed by glutamate---cysteine ligase: gshA (B9N43_11975).
  trans,trans-Farnesyl diphosphate <=> di-trans,poly-cis-Undecaprenyl diphosphate. trans,trans-Farnesyl diphosphate + 8 Isopentenyl diphosphate <=> di-trans,poly-cis-Undecaprenyl diphosphate + 8 Diphosphate (R06447, EC 2.5.1.31). Catalysed by undecaprenyl diphosphate synthase: uppS (B9N43_04115).
  Acyl-carrier protein + Malonyl-CoA <=> Malonyl-[acyl-carrier protein]. Malonyl-CoA + Acyl-carrier protein <=> CoA + Malonyl-[acyl-carrier protein] (R01626, EC 2.3.1.39). Catalysed by [acyl-carrier-protein] S-malonyltransferase: fabD (B9N43_03470).
  Acetyl-CoA <=> Malonyl-CoA. ATP + Acetyl-CoA + HCO3- <=> ADP + Orthophosphate + Malonyl-CoA (R00742, EC 6.4.1.2). Catalysed by acetyl-CoA carboxylase, biotin carboxylase subunit: accC (B9N43_13020); acetyl-CoA carboxylase biotin carboxyl carrier protein: accB (B9N43_13015).
  Acetate <=> Acetyl-CoA. ATP + Acetate + CoA <=> AMP + Diphosphate + Acetyl-CoA (R00235, EC 6.2.1.1). Catalysed by acetyl-CoA synthetase: acs (B9N43_01840).
  Malonyl-CoA <=> Dodecanoyl-[acyl-carrier protein]. Malonyl-CoA + Acetyl-CoA <=> Dodecanoyl-[acyl-carrier protein] (R11671). Catalysed by 3-oxoacyl-[acyl-carrier protein] reductase: B9N43_04360, B9N43_09160; [acyl-carrier-protein] S-malonyltransferase: fabD.
  Pyruvate <=> Phosphoenolpyruvate. ATP + Pyruvate <=> ADP + Phosphoenolpyruvate (R00200, EC 2.7.1.40). Catalysed by pyruvate kinase: pyk (B9N43_15435).
  Pyruvate <=> Acetyl-CoA. Pyruvate + CoA + NAD+ <=> Acetyl-CoA + CO2 + NADH + H+ (R00209, EC 1.2.1.104). Catalysed by pyruvate dehydrogenase E1 component: aceE (B9N43_01505); dihydrolipoyl dehydrogenase: lpdA.
  Pyruvate <=> Acetyl-CoA. 2 Reduced ferredoxin + Acetyl-CoA + CO2 + 2 H+ <=> 2 Oxidized ferredoxin + Pyruvate + CoA (R01196, EC 1.2.7.1). Catalysed by pyruvate ferredoxin oxidoreductase alpha subunit: porA (B9N43_01495).
  Oxaloacetate <=> Phosphoenolpyruvate. GTP + Oxaloacetate <=> GDP + Phosphoenolpyruvate + CO2 (R00431, EC 4.1.1.32). Catalysed by phosphoenolpyruvate carboxykinase (GTP): B9N43_15715.
  Oxaloacetate <=> Phosphoenolpyruvate. ITP + Oxaloacetate <=> IDP + Phosphoenolpyruvate + CO2 (R00726, EC 4.1.1.32). Catalysed by phosphoenolpyruvate carboxykinase (GTP): B9N43_15715.
  2-Oxoglutarate <=> Succinyl-CoA. 2-Oxoglutarate + CoA + NAD+ <=> Succinyl-CoA + CO2 + NADH + H+ (R08549, EC 1.2.1.105). Catalysed by dihydrolipoyl dehydrogenase: lpdA; 2-oxoglutarate dehydrogenase E2 component (dihydrolipoamide succinyltransferase): B9N43_03835.
  L-Glutamate <=> 2-Oxoglutarate. 2 L-Glutamate + NADP+ <=> L-Glutamine + 2-Oxoglutarate + NADPH + H+ (R00114, EC 1.4.1.13). Catalysed by glutamate synthase (NADPH) large chain: B9N43_00840; glutamate synthase (NADPH) small chain: gltD (B9N43_00845).
  N-Acetyl-L-glutamate <=> N-Acetyl-L-glutamate 5-phosphate. ATP + N-Acetyl-L-glutamate <=> ADP + N-Acetyl-L-glutamate 5-phosphate (R02649, EC 2.7.2.8). Catalysed by acetylglutamate kinase: argB (B9N43_14860).
  Heme <=> Heme O. Heme + H2O + trans,trans-Farnesyl diphosphate <=> Heme O + Diphosphate (R07411, EC 2.5.1.141). Catalysed by heme o synthase: cyoE (B9N43_08220).
  Heme O <=> Heme A. Heme O + H2O + 2 Acceptor <=> Heme A + 2 Reduced acceptor (R07412, EC 1.17.99.9). Catalysed by heme a synthase: B9N43_08200.
  3-Phospho-D-glycerate <=> 3-Phospho-D-glyceroyl phosphate. ATP + 3-Phospho-D-glycerate <=> ADP + 3-Phospho-D-glyceroyl phosphate (R01512, EC 2.7.2.3). Catalysed by phosphoglycerate kinase: pgk (B9N43_15430).
  L-Serine <=> Pyruvate. L-Serine <=> Pyruvate + Ammonia (R00220, EC 4.3.1.19). Catalysed by threonine dehydratase: ilvA (B9N43_13690).
  2-(2'-Methylthio)ethylmalic acid <=> 3-(2'-Methylthio)ethylmalic acid (R08620, EC 4.2.1.170). Catalysed by 3-isopropylmalate/(R)-2-methylmalate dehydratase large subunit: leuC.
  2-Phospho-D-glycerate <=> 3-Phospho-D-glycerate (R01518, EC 5.4.2.11). Catalysed by 2,3-bisphosphoglycerate-dependent phosphoglycerate mutase: gpmA (B9N43_10915).
  Ammonia <=> L-Glutamine. L-Glutamine + H2O <=> L-Glutamate + Ammonia (R00256, EC 6.3.5.5). Catalysed by carbamoyl-phosphate synthase large subunit: carB.
  CDP-diacylglycerol <=> Phosphatidylserine. CDP-diacylglycerol + L-Serine <=> CMP + Phosphatidylserine (R01800, EC 2.7.8.8). Catalysed by CDP-diacylglycerol---serine O-phosphatidyltransferase: pssA (B9N43_01805).
  D-Glyceraldehyde 3-phosphate <=> 3-Phospho-D-glyceroyl phosphate. D-Glyceraldehyde 3-phosphate + Orthophosphate + NAD+ <=> 3-Phospho-D-glyceroyl phosphate + NADH + H+ (R01061, EC 1.2.1.12). Catalysed by glyceraldehyde 3-phosphate dehydrogenase (phosphorylating): gap (B9N43_15425), gap (B9N43_16390).
  D-Glyceraldehyde 3-phosphate + D-Fructose 6-phosphate <=> D-Erythrose 4-phosphate + D-Xylulose 5-phosphate. D-Fructose 6-phosphate + D-Glyceraldehyde 3-phosphate <=> D-Erythrose 4-phosphate + D-Xylulose 5-phosphate (R01067, EC 2.2.1.1). Catalysed by transketolase: tkt (B9N43_15420).
  D-Glyceraldehyde 3-phosphate + Sedoheptulose 7-phosphate <=> D-Xylulose 5-phosphate + D-Ribose 5-phosphate. Sedoheptulose 7-phosphate + D-Glyceraldehyde 3-phosphate <=> D-Ribose 5-phosphate + D-Xylulose 5-phosphate (R01641, EC 2.2.1.1). Catalysed by transketolase: tkt.
  D-Fructose 6-phosphate <=> D-Fructose 1,6-bisphosphate. D-Fructose 1,6-bisphosphate + H2O <=> D-Fructose 6-phosphate + Orthophosphate (R00762, EC 3.1.3.11). Catalysed by fructose-1,6-bisphosphatase I: B9N43_01405.
  2-Oxoadipate <=> Glutaryl-CoA. 2-Oxoadipate + CoA + NAD+ <=> Glutaryl-CoA + CO2 + NADH + H+ (R01933, EC 1.2.1.-). Catalysed by dihydrolipoyl dehydrogenase: lpdA; 2-oxoglutarate dehydrogenase E2 component (dihydrolipoamide succinyltransferase): B9N43_03835.
  L-Arginine <=> Agmatine. L-Arginine <=> Agmatine + CO2 (R00566, EC 4.1.1.19). Catalysed by arginine decarboxylase: B9N43_14430.
  Propanoyl-CoA <=> (S)-Methylmalonyl-CoA. ATP + Propanoyl-CoA + HCO3- <=> ADP + Orthophosphate + (S)-Methylmalonyl-CoA (R01859, EC 6.4.1.3). Catalysed by propionyl-CoA carboxylase alpha subunit: accC (B9N43_11240).
  (S)-Malate <=> Fumarate. (S)-Malate <=> Fumarate + H2O (R01082, EC 4.2.1.2). Catalysed by fumarate hydratase, class II: fumC (B9N43_05180).
  D-Glucose 1-phosphate <=> alpha-D-Glucose 6-phosphate (R00959, EC 5.4.2.2). Catalysed by phosphomannomutase / phosphoglucomutase: B9N43_08355.
  D-Glucose 1-phosphate <=> D-Glucose 6-phosphate (R08639, EC 5.4.2.2). Catalysed by phosphomannomutase / phosphoglucomutase: B9N43_08355.
  D-Glucose 6-phosphate <=> D-Glucose. ATP + D-Glucose <=> ADP + D-Glucose 6-phosphate (R00299, EC 2.7.1.2). Catalysed by glucokinase: glk (B9N43_14485).
  Starch <=> D-Glucose 1-phosphate. Starch + Orthophosphate <=> Amylose + D-Glucose 1-phosphate (R02111, EC 2.4.1.1). Catalysed by glycogen phosphorylase: B9N43_14455.
  Succinate <=> Succinyl-CoA. ATP + Succinate + CoA <=> ADP + Orthophosphate + Succinyl-CoA (R00405, EC 6.2.1.5). Catalysed by succinyl-CoA synthetase alpha subunit: B9N43_01540.
  Succinate <=> Fumarate. Quinone + Succinate <=> Hydroquinone + Fumarate (R02164, EC 1.3.5.1). Catalysed by succinate dehydrogenase flavoprotein subunit: sdhA (B9N43_03860); succinate dehydrogenase iron-sulfur subunit: sdhB (B9N43_03855), sdhB (B9N43_04235); succinate dehydrogenase cytochrome b subunit: sdhC (B9N43_03870), sdhC (B9N43_04225); succinate dehydrogenase membrane anchor subunit: sdhD (B9N43_03865), sdhD (B9N43_04230).
  L-Threonine <=> 2-Oxobutanoate. L-Threonine <=> 2-Oxobutanoate + Ammonia (R00996, EC 4.3.1.19). Catalysed by threonine dehydratase: ilvA.
  Aminofructose 6-phosphate <=> Iminoerythrose 4-phosphate. Aminofructose 6-phosphate + D-Ribose 5-phosphate <=> Iminoerythrose 4-phosphate + Sedoheptulose 7-phosphate (R06590, EC 2.2.1.1). Catalysed by transketolase: tkt.
  L-Asparagine <=> L-Aspartate. ATP + L-Aspartate + L-Glutamine + H2O <=> AMP + Diphosphate + L-Asparagine + L-Glutamate (R00578, EC 6.3.5.4). Catalysed by asparagine synthase (glutamine-hydrolysing): asnB (B9N43_01595), asnB (B9N43_12775).
  Butanoyl-CoA <=> Crotonoyl-CoA. Butanoyl-CoA + FAD <=> FADH2 + Crotonoyl-CoA (R01175, EC 1.3.8.7). Catalysed by acyl-CoA dehydrogenase: B9N43_01085.
  beta-D-Glucose <=> beta-D-Glucose 6-phosphate. ATP + beta-D-Glucose <=> ADP + beta-D-Glucose 6-phosphate (R01600, EC 2.7.1.2). Catalysed by glucokinase: glk.
  Apo-[acyl-carrier protein] <=> Acyl-carrier protein. CoA + Apo-[acyl-carrier protein] <=> Adenosine 3',5'-bisphosphate + Acyl-carrier protein (R01625, EC 2.7.8.7). Catalysed by holo-[acyl-carrier protein] synthase: acpS (B9N43_03580).
  alpha-D-Glucose <=> alpha-D-Glucose 6-phosphate. ATP + alpha-D-Glucose <=> ADP + alpha-D-Glucose 6-phosphate (R01786, EC 2.7.1.2). Catalysed by glucokinase: glk.
  (S)-3-Hydroxybutanoyl-CoA <=> Acetoacetyl-CoA. (S)-3-Hydroxybutanoyl-CoA + NAD+ <=> Acetoacetyl-CoA + NADH + H+ (R01975, EC 1.1.1.35). Catalysed by 3-hydroxyacyl-CoA dehydrogenase / enoyl-CoA hydratase / 3-hydroxybutyryl-CoA epimerase: B9N43_04725.
  (S)-3-Hydroxybutanoyl-CoA <=> Crotonoyl-CoA. (S)-3-Hydroxybutanoyl-CoA <=> Crotonoyl-CoA + H2O (R03026, EC 4.2.1.17). Catalysed by enoyl-CoA hydratase: B9N43_01090, B9N43_08480; 3-hydroxyacyl-CoA dehydrogenase / enoyl-CoA hydratase / 3-hydroxybutyryl-CoA epimerase: B9N43_04725.
  (S)-2-Methylbutanoyl-CoA <=> 2-Methylbut-2-enoyl-CoA. (S)-2-Methylbutanoyl-CoA + Acceptor <=> 2-Methylbut-2-enoyl-CoA + Reduced acceptor (R03172, EC 1.3.8.7). Catalysed by acyl-CoA dehydrogenase: B9N43_01085.
  2-(Formamido)-N1-(5'-phosphoribosyl)acetamidine <=> Aminoimidazole ribotide. ATP + 2-(Formamido)-N1-(5'-phosphoribosyl)acetamidine <=> ADP + Orthophosphate + Aminoimidazole ribotide (R04208, EC 6.3.3.1). Catalysed by phosphoribosylformylglycinamidine cyclo-ligase: B9N43_16670.
  5-Carboxyamino-1-(5-phospho-D-ribosyl)imidazole <=> 1-(5-Phospho-D-ribosyl)-5-amino-4-imidazolecarboxylate (R07405, EC 5.4.99.18). Catalysed by 5-(carboxyamino)imidazole ribonucleotide mutase: purE (B9N43_00435).
  (2S,3S)-3-Hydroxy-2-methylbutanoyl-CoA <=> 2-Methylacetoacetyl-CoA. (2S,3S)-3-Hydroxy-2-methylbutanoyl-CoA + NAD+ <=> 2-Methylacetoacetyl-CoA + NADH + H+ (R04203, EC 1.1.1.35). Catalysed by 3-hydroxyacyl-CoA dehydrogenase / enoyl-CoA hydratase / 3-hydroxybutyryl-CoA epimerase: B9N43_04725.
  (2S,3S)-3-Hydroxy-2-methylbutanoyl-CoA <=> 2-Methylbut-2-enoyl-CoA. (2S,3S)-3-Hydroxy-2-methylbutanoyl-CoA <=> 2-Methylbut-2-enoyl-CoA + H2O (R04204, EC 4.2.1.17). Catalysed by enoyl-CoA hydratase: B9N43_01090, B9N43_08480; 3-hydroxyacyl-CoA dehydrogenase / enoyl-CoA hydratase / 3-hydroxybutyryl-CoA epimerase: B9N43_04725.
  UDP-glucose <=> D-Glucose 1-phosphate. UTP + D-Glucose 1-phosphate <=> Diphosphate + UDP-glucose (R00289, EC 2.7.7.9). Catalysed by UTP--glucose-1-phosphate uridylyltransferase: galU (B9N43_05775).
  alpha,alpha'-Trehalose 6-phosphate <=> alpha,alpha-Trehalose. alpha,alpha'-Trehalose 6-phosphate + H2O <=> alpha,alpha-Trehalose + Orthophosphate (R02778, EC 3.1.3.12). Catalysed by trehalose 6-phosphate phosphatase: otsB (B9N43_01210).
  Prephytoene diphosphate <=> all-trans-Phytoene + Diphosphate (R07270, EC 2.5.1.32). Catalysed by 15-cis-phytoene synthase: hpnD.
  Enzyme N6-(dihydrolipoyl)lysine + NAD+ <=> Enzyme N6-(lipoyl)lysine + NADH + H+ (R07618, EC 1.8.1.4). Catalysed by dihydrolipoyl dehydrogenase: lpdA.

Modules complete in this genome:
  Valine/isoleucine biosynthesis, pyruvate => valine / 2-oxobutanoate => isoleucine (M00019)
  Cysteine biosynthesis, serine => cysteine (M00021)
  Shikimate pathway, phosphoenolpyruvate + erythrose-4P => chorismate (M00022)
  Tryptophan biosynthesis, chorismate => tryptophan (M00023)
  Phenylalanine biosynthesis, chorismate => phenylpyruvate => phenylalanine (M00024)
  Histidine biosynthesis, PRPP => histidine (M00026)
  Glyoxylate cycle (M00012)
  Pantothenate biosynthesis, valine/L-aspartate => pantothenate (M00119)
  Heme biosynthesis, plants and bacteria, glutamate => heme (M00121)
  Leucine biosynthesis, 2-oxoisovalerate => 2-oxoisocaproate (M00432)
  dTDP-L-Rha biosynthesis, Glc-1P => dTDP-L-Rha (M00793)
